One subsystem of 895_or_mb1_mdr_rdr_dp_mb2_lib_bz_fix (JorgeAEP/JorgeEspejel_MasterThesis), a genome-scale metabolic model of an organism or community that the file does not name: 6 reactions and 6 genes.
The model file names no subsystems; reactions are grouped by the subsystem or pathway that their identifiers have in BiGG, VMH, KEGG or MetaCyc, so a group may be only a fragment of its pathway.

1. Arsenite transporter via proton antiport  periplasm
   Arsenite [cytosol] + H+ [periplasm] => Arsenite [periplasm] + H+ [cytosol]
   Genes: OKGECE_00114

2. Cadmium  Cd2  transport out via proton antiport  cytosolexternal
   Cadmium [cytosol] + H+ [periplasm] => Cadmium [extracellular space] + H+ [cytosol]
   Genes: OKGECE_00010 and OKGECE_00011 and OKGECE_00012

3. Cadmium  Cd2  transport out via proton antiport  periplasmexternal
   Cadmium [periplasm] + H+ [periplasm] => Cadmium [extracellular space] + H+ [cytosol]
   Genes: OKGECE_00010 and OKGECE_00011 and OKGECE_00012

4. Copper  Cu2  transport out via proton antiport  periplasm
   Copper [cytosol] + H+ [periplasm] + Potassium [periplasm] => Copper [periplasm] + H+ [cytosol] + Potassium [cytosol]
   Genes: OKGECE_03424

5. Zinc  Zn2  transport out via proton antiport  cytosolexternal
   H+ [periplasm] + Zinc [cytosol] => H+ [cytosol] + Zinc [extracellular space]
   Genes: (OKGECE_00010 and OKGECE_00011 and OKGECE_00012) or (OKGECE_00010 and OKGECE_00012 and OKGECE_00361)

6. Zinc  Zn2  transport out via proton antiport  periplasmexternal
   H+ [periplasm] + Zinc [periplasm] => H+ [cytosol] + Zinc [extracellular space]
   Genes: (OKGECE_00010 and OKGECE_00011 and OKGECE_00012) or (OKGECE_00010 and OKGECE_00012 and OKGECE_00361)

Subsystem: Heavy Metal Tolerance